A KEGG organism pathway
Organism: Moraxella sp. DOX410 (Prokaryotes > Bacteria > other Gammaproteobacteria > Moraxella)
Genes are placed on KEGG's reference pathway by orthology. The organism may not use every step.
Only part of this genome's gene assignments is listed here.

[Reactions]
  5-Carboxy-2-pentenoyl-CoA => (3S)-3-Hydroxyadipyl-CoA. 5-Carboxy-2-pentenoyl-CoA + H2O <=> (3S)-3-Hydroxyadipyl-CoA (R06942, EC 4.2.1.17). Catalysed by 3-hydroxyacyl-CoA dehydrogenase / enoyl-CoA hydratase / 3-hydroxybutyryl-CoA epimerase: RNZ41_01890; 3-hydroxyacyl-CoA dehydrogenase / enoyl-CoA hydratase / 3-hydroxybutyryl-CoA epimerase / enoyl-CoA isomerase: fadB (RNZ41_02190).
  (3S)-3-Hydroxyadipyl-CoA => 3-Oxoadipyl-CoA. (3S)-3-Hydroxyadipyl-CoA + NAD+ <=> 3-Oxoadipyl-CoA + NADH + H+ (R06941, EC 1.1.1.35). Catalysed by 3-hydroxyacyl-CoA dehydrogenase / enoyl-CoA hydratase / 3-hydroxybutyryl-CoA epimerase: RNZ41_01890; 3-hydroxyacyl-CoA dehydrogenase / enoyl-CoA hydratase / 3-hydroxybutyryl-CoA epimerase / enoyl-CoA isomerase: fadB.

The pathway described above: Caprolactam degradation - Moraxella sp. DOX410
KEGG pathway mow00930
Class: Metabolism > Xenobiotics biodegradation and metabolism
